Carbohydrate Metabolism in an organism or community that the file does not name
Subsystem of P2_A5 (Mvgnu/glyclact), a genome-scale metabolic model of an organism or community that the file does not name. It holds 11 reactions and 11 genes.
The model file names no subsystems; reactions are grouped by the subsystem or pathway that their identifiers have in BiGG, VMH, KEGG or MetaCyc, so a group may be only a fragment of its pathway.

reaction | equation | compartment | EC | gene rule | PMID
6-phospho-beta-galactosidase | H2O + Lactose-6-phosphate <=> D-Galactose 6-phosphate + Beta-D-Glucose | cytosol | - | AIJAFFKC_00855 | -
Alpha-D-Glucose 1-epimerase | D-Glucose <=> Beta-D-Glucose | cytosol | - | AIJAFFKC_00208 | -
Arbutin 6-phosphate glucohydrolase | Arbutin 6-phosphate + H2O => Beta D glucose 6 phosphate + Hydroquinone | cytosol | - | AIJAFFKC_00495 | -
Acetolactate decarboxylase | (S)-2-Acetolactate + H+ => R Acetoin + CO2 | cytosol | 4.1.1.5 | AIJAFFKC_02750 | -
N-acetyl-D-mannosamine kinase | N-Acetyl-D-mannosamine + ATP => N-Acetyl-D-mannosamine 6-phosphate + ADP + H+ | cytosol | - | AIJAFFKC_01669 | -
Gluconokinase | ATP + D-Gluconate => 6-Phospho-D-gluconate + ADP + H+ | cytosol | - | AIJAFFKC_02882 | -
Aldose 1-epimerase | Alpha D-glucose <=> D-Glucose | cytosol | 5.1.3.3 | AIJAFFKC_01599 | -
Phosphoglycolate phosphatase | 2-Phosphoglycolate + H2O => Glycolate + Phosphate | cytosol | - | AIJAFFKC_01096 or AIJAFFKC_02770 | -
Ribokinase reversible | ATP + D-Ribose => ADP + Alpha-D-Ribose 5-phosphate + H+ | cytosol | - | AIJAFFKC_00826 | -
D-Ribitol-5-phosphate NAD 2-oxidoreductase | D-ribitol 5-phosphate + Nicotinamide adenine dinucleotide <=> H+ + Nicotinamide adenine dinucleotide - reduced + D-Ribulose 5-phosphate | cytosol | - | AIJAFFKC_00132 | -
D-Ribitol-5-phosphate NADP 2-oxidoreductase | H+ + Nicotinamide adenine dinucleotide phosphate - reduced + D-Ribulose 5-phosphate => D-ribitol 5-phosphate + Nicotinamide adenine dinucleotide phosphate | cytosol | - | AIJAFFKC_00132 | -

Genes: AIJAFFKC_00855, AIJAFFKC_00495, AIJAFFKC_02750, AIJAFFKC_01669, AIJAFFKC_00132, AIJAFFKC_00208, AIJAFFKC_02882, AIJAFFKC_01599, AIJAFFKC_01096, AIJAFFKC_02770, AIJAFFKC_00826